Terpenoid backbone biosynthesis in Streptococcus agalactiae LMG 15084
Subsystem of AGORA2 Streptococcus agalactiae LMG 15084, a genome-scale metabolic model of Streptococcus agalactiae LMG 15084, version 2.01. It holds 8 reactions and 6 genes.

- 2-trans,6-trans,10-trans-geranylgeranyl diphosphate(3-) + Isopentenyl diphosphate => all-trans-Pentaprenyl diphosphate + Diphosphate in the cytosol. geranylgeranyltranstransferase (EC 2.5.1.81), encoded by SAG0083_RS112695.
- Isopentenyl diphosphate + all-trans-Pentaprenyl diphosphate => all-trans-Hexaprenyl diphosphate + Diphosphate in the cytosol. trans-pentaprenyltranstransferase (EC 2.5.1.90), encoded by SAG0083_RS112695.
- all-trans-Hexaprenyl diphosphate + Isopentenyl diphosphate => all-trans-Heptaprenyl diphosphate + Diphosphate in the cytosol. trans-hexaprenyltranstransferase (EC 2.5.1.30), encoded by unknown gene and SAG0083_RS112695.
- all-trans-Heptaprenyl diphosphate + Isopentenyl diphosphate => all-trans-Octaprenyl diphosphate + Diphosphate in the cytosol. all-trans-Heptaprenyltransferase (EC 2.5.1.90), no gene assigned.
- Dimethylallyl diphosphate + Leachianone G <=> Diphosphate + Sophoraflavanone G in the cytosol. dimethylallyl-diphosphate:leachianone-G 2-dimethylallyltransferase, encoded by SAG0083_RS116825.
- 2-C-methyl-D-erythritol 4-phosphate + CTP + H+ => 4-(cytidine 5-diphospho)-2-C-methyl-D-erythritol + Diphosphate in the cytosol. 2-C-methyl-D-erythritol 4-phosphate cytidylyltransferase (EC 2.7.7.60), encoded by SAG0083_RS111495 or WP_001865311.1.
- 4-(cytidine 5-diphospho)-2-C-methyl-D-erythritol + ATP => 2-phospho-4-(cytidine 5-diphospho)-2-C-methyl-D-erythritol + ADP + H+ in the cytosol. 4-(cytidine 5-diphospho)-2-C-methyl-D-erythritol kinase (EC 2.7.1.148), encoded by SAG0083_RS114980.
- H2O + O2 + Prenyl-L-cysteine => L-cysteine + Hydrogen peroxide + Prenal in the cytosol. S-prenyl-L-cysteine:oxygen oxidoreductase, encoded by WP_000438899.1.